One subsystem of Bacteroides stercoris ATCC 43183 (cgj-tang/MAMBO_MCMC_run), a genome-scale metabolic model of Bacteroides stercoris ATCC 43183: 79 reactions and 10 genes.
The model file names no subsystems; reactions are grouped by the subsystem or pathway that their identifiers have in BiGG, VMH, KEGG or MetaCyc, so a group may be only a fragment of its pathway.

- 2-methylpropionyl-ACP,isobutyryl-ACP + H+ + Malonyl-[acyl-carrier protein] -> 4-methyl-3-oxo-pentanoyl-ACP + acyl carrier protein + CO2 in the cytosol. 2-methylpropionyl-ACPmalonyl-[acyl-carrier-protein] C-acyltransferase (decarboxylating) (EC 2.3.1.41), encoded by 0000000.0.peg.2167 and 0000000.0.peg.3409.
- 4-methyl-3-oxo-pentanoyl-ACP + H+ + NADPH <-> 4-methyl-3-hydroxy-pentanoyl-ACP + NADP+ in the cytosol. 4-methyl-3-oxo-pentanoyl-ACPNADP+ oxidoreductase (EC 1.1.1.100), encoded by 0000000.0.peg.347.
- 4-methyl-3-hydroxy-pentanoyl-ACP -> 4-methyl-trans-pent-2-enoyl-ACP + H2O in the cytosol. 4-methyl-3-hydroxy-pentanoyl-ACP hydro-lyase (EC 4.2.1.59), encoded by 0000000.0.peg.3198.
- 4-methyl-trans-pent-2-enoyl-ACP + H+ + NADH -> 4-methyl-pentanoyl-ACP + NAD+ in the cytosol. 4-methyl-trans-pent-2-enoyl-ACPNAD+ oxidoreductase (A-specific) (EC 1.3.1.9), encoded by 0000000.0.peg.2881.
- 4-methyl-pentanoyl-ACP + H+ + Malonyl-[acyl-carrier protein] -> 6-methyl-3-oxo-heptanoyl-ACP + acyl carrier protein + CO2 in the cytosol. 4-methyl-pentanoyl-ACPmalonyl-[acyl-carrier-protein] C-acyltransferase (decarboxylating) (EC 2.3.1.41), encoded by 0000000.0.peg.2167 and 0000000.0.peg.3409.
- 6-methyl-3-oxo-heptanoyl-ACP + H+ + NADPH <-> 6-methyl-3-hydroxy-heptanoyl-ACP + NADP+ in the cytosol. 6-methyl-3-oxo-heptanoyl-ACPNADP+ oxidoreductase (EC 1.1.1.100), encoded by 0000000.0.peg.347.
- 6-methyl-3-hydroxy-heptanoyl-ACP -> 6-methyl-trans-hept-2-enoyl-ACP + H2O in the cytosol. 6-methyl-3-hydroxy-heptanoyl-ACP hydro-lyase (EC 4.2.1.59), encoded by 0000000.0.peg.3198.
- 6-methyl-trans-hept-2-enoyl-ACP + H+ + NADH -> 6-methyl-heptanoyl-ACP + NAD+ in the cytosol. 6-methyl-trans-hept-2-enoyl-ACPNAD+ oxidoreductase (A-specific) (EC 1.3.1.9), encoded by 0000000.0.peg.2881.
- 6-methyl-heptanoyl-ACP + H+ + Malonyl-[acyl-carrier protein] -> 8-methyl-3-oxo-nonanoyl-ACP + acyl carrier protein + CO2 in the cytosol. 6-methyl-heptanoyl-ACPmalonyl-[acyl-carrier-protein] C-acyltransferase (decarboxylating) (EC 2.3.1.41), encoded by 0000000.0.peg.2167 and 0000000.0.peg.3409.
- 8-methyl-3-oxo-nonanoyl-ACP + H+ + NADPH <-> 8-methyl-3-hydroxy-nonanoyl-ACP + NADP+ in the cytosol. 8-methyl-3-oxo-nonanoyl-ACPNADP+ oxidoreductase (EC 1.1.1.100), encoded by 0000000.0.peg.347.
- 8-methyl-3-hydroxy-nonanoyl-ACP -> 8-methyl-trans-non-2-enoyl-ACP + H2O in the cytosol. 8-methyl-3-hydroxy-nonanoyl-ACP hydro-lyase (EC 4.2.1.59), encoded by 0000000.0.peg.3198.
- 8-methyl-trans-non-2-enoyl-ACP + H+ + NADH -> 8-methyl-nonanoyl-ACP + NAD+ in the cytosol. 8-methyl-trans-non-2-enoyl-ACPNAD+ oxidoreductase (A-specific) (EC 1.3.1.9), encoded by 0000000.0.peg.2881.
- 8-methyl-nonanoyl-ACP + H+ + Malonyl-[acyl-carrier protein] -> 10-methyl-3-oxo-undecanoyl-ACP + acyl carrier protein + CO2 in the cytosol. 8-methyl-nonanoyl-ACPmalonyl-[acyl-carrier-protein] C-acyltransferase (decarboxylating) (EC 2.3.1.41), encoded by 0000000.0.peg.2167 and 0000000.0.peg.3409.
- 10-methyl-3-oxo-undecanoyl-ACP + H+ + NADPH <-> 10-methyl-3-hydroxy-undecanoyl-ACP + NADP+ in the cytosol. 10-methyl-3-oxo-undecanoyl-ACPNADP+ oxidoreductase (EC 1.1.1.100), encoded by 0000000.0.peg.347.
- 10-methyl-3-hydroxy-undecanoyl-ACP -> 10-methyl-trans-undec-2-enoyl-ACP + H2O in the cytosol. 10-methyl-3-hydroxy-undecanoyl-ACP hydro-lyase (EC 4.2.1.59), encoded by 0000000.0.peg.3198.
- 10-methyl-trans-undec-2-enoyl-ACP + H+ + NADH -> 10-methyl-undecanoyl-ACP + NAD+ in the cytosol. 10-methyl-trans-undec-2-enoyl-ACPNAD+ oxidoreductase (A-specific) (EC 1.3.1.9), encoded by 0000000.0.peg.2881.
- 10-methyl-undecanoyl-ACP + H+ + Malonyl-[acyl-carrier protein] -> 12-methyl-3-oxo-tridecanoyl-ACP + acyl carrier protein + CO2 in the cytosol. 10-methyl-undecanoyl-ACPmalonyl-[acyl-carrier-protein] C-acyltransferase (decarboxylating) (EC 2.3.1.41), encoded by 0000000.0.peg.2167 and 0000000.0.peg.3409.
- 12-methyl-3-oxo-tridecanoyl-ACP + H+ + NADPH <-> 12-methyl-3-hydroxy-tridecanoyl-ACP + NADP+ in the cytosol. 12-methyl-3-oxo-tridecanoyl-ACPNADP+ oxidoreductase (EC 1.1.1.100), encoded by 0000000.0.peg.347.
- 12-methyl-3-hydroxy-tridecanoyl-ACP -> 12-methyl-trans-tridec-2-enoyl-ACP + H2O in the cytosol. 12-methyl-3-hydroxy-tridecanoyl-ACP hydro-lyase (EC 4.2.1.59), encoded by 0000000.0.peg.3198.
- 12-methyl-trans-tridec-2-enoyl-ACP + H+ + NADH -> 12-methyl-tridecanoyl-ACP + NAD+ in the cytosol. 12-methyl-trans-tridec-2-enoyl-ACPNAD+ oxidoreductase (A-specific) (EC 1.3.1.9), encoded by 0000000.0.peg.2881.
- 12-methyl-tridecanoyl-ACP + H+ + Malonyl-[acyl-carrier protein] -> 14-methyl-3-oxo-pentadecanoyl-ACP + acyl carrier protein + CO2 in the cytosol. 12-methyl-tridecanoyl-ACPmalonyl-[acyl-carrier-protein] C-acyltransferase (decarboxylating) (EC 2.3.1.41), encoded by 0000000.0.peg.2167 and 0000000.0.peg.3409.
- 14-methyl-3-oxo-pentadecanoyl-ACP + H+ + NADPH <-> 14-methyl-3-hydroxy-pentadecanoyl-ACP + NADP+ in the cytosol. 14-methyl-3-oxo-pentadecanoyl-ACPNADP+ oxidoreductase (EC 1.1.1.100), encoded by 0000000.0.peg.347.
- 14-methyl-3-hydroxy-pentadecanoyl-ACP -> 14-methyl-trans-pentadec-2-enoyl-ACP + H2O in the cytosol. 14-methyl-3-hydroxy-pentadecanoyl-ACP hydro-lyase (EC 4.2.1.59), encoded by 0000000.0.peg.3198.
- 14-methyl-trans-pentadec-2-enoyl-ACP + H+ + NADH -> 14-methyl-pentadecanoyl-ACP + NAD+ in the cytosol. 14-methyl-trans-pentadec-2-enoyl-ACPNAD+ oxidoreductase (A-specific) (EC 1.3.1.9), encoded by 0000000.0.peg.2881.
- 3-methylbutanoyl-ACP,isovaleryl-ACP + H+ + Malonyl-[acyl-carrier protein] -> 5-methyl-3-oxo-hexanoyl-ACP + acyl carrier protein + CO2 in the cytosol. 3-methylbutanoyl-ACPmalonyl-[acyl-carrier-protein] C-acyltransferase (decarboxylating) (EC 2.3.1.41), encoded by 0000000.0.peg.2167 and 0000000.0.peg.3409.
- 5-methyl-3-oxo-hexanoyl-ACP + H+ + NADPH <-> 5-methyl-3-hydroxy-hexanoyl-ACP + NADP+ in the cytosol. 5-methyl-3-oxo-hexanoyl-ACPNADP+ oxidoreductase (EC 1.1.1.100), encoded by 0000000.0.peg.347.
- 5-methyl-3-hydroxy-hexanoyl-ACP -> 5-methyl-trans-hex-2-enoyl-ACP + H2O in the cytosol. 5-methyl-3-hydroxy-hexanoyl-ACP hydro-lyase (EC 4.2.1.59), encoded by 0000000.0.peg.3198.
- 5-methyl-trans-hex-2-enoyl-ACP + H+ + NADH -> 5-methyl-hexanoyl-ACP + NAD+ in the cytosol. 5-methyl-trans-hex-2-enoyl-ACPNAD+ oxidoreductase (A-specific) (EC 1.3.1.9), encoded by 0000000.0.peg.2881.
- 5-methyl-hexanoyl-ACP + H+ + Malonyl-[acyl-carrier protein] -> 7-methyl-3-oxo-octanoyl-ACP + acyl carrier protein + CO2 in the cytosol. 5-methyl-hexanoyl-ACPmalonyl-[acyl-carrier-protein] C-acyltransferase (decarboxylating) (EC 2.3.1.41), encoded by 0000000.0.peg.2167 and 0000000.0.peg.3409.
- 7-methyl-3-oxo-octanoyl-ACP + H+ + NADPH <-> 7-methyl-3-hydroxy-octanoyl-ACP + NADP+ in the cytosol. 7-methyl-3-oxo-octanoyl-ACPNADP+ oxidoreductase (EC 1.1.1.100), encoded by 0000000.0.peg.347.
- 7-methyl-3-hydroxy-octanoyl-ACP -> 7-methyl-trans-oct-2-enoyl-ACP + H2O in the cytosol. 7-methyl-3-hydroxy-octanoyl-ACP hydro-lyase (EC 4.2.1.59), encoded by 0000000.0.peg.3198.
- 7-methyl-trans-oct-2-enoyl-ACP + H+ + NADH -> 7-methyl-octanoyl-ACP + NAD+ in the cytosol. 7-methyl-trans-oct-2-enoyl-ACPNAD+ oxidoreductase (A-specific) (EC 1.3.1.9), encoded by 0000000.0.peg.2881.
- 7-methyl-octanoyl-ACP + H+ + Malonyl-[acyl-carrier protein] -> 9-methyl-3-oxo-decanoyl-ACP + acyl carrier protein + CO2 in the cytosol. 7-methyl-octanoyl-ACPmalonyl-[acyl-carrier-protein] C-acyltransferase (decarboxylating) (EC 2.3.1.41), encoded by 0000000.0.peg.2167 and 0000000.0.peg.3409.
- 9-methyl-3-oxo-decanoyl-ACP + H+ + NADPH <-> 9-methyl-3-hydroxy-decanoyl-ACP + NADP+ in the cytosol. 9-methyl-3-oxo-decanoyl-ACPNADP+ oxidoreductase (EC 1.1.1.100), encoded by 0000000.0.peg.347.
- 9-methyl-3-hydroxy-decanoyl-ACP -> 9-methyl-trans-dec-2-enoyl-ACP + H2O in the cytosol. 9-methyl-3-hydroxy-decanoyl-ACP hydro-lyase (EC 4.2.1.59), encoded by 0000000.0.peg.3198.
- 9-methyl-trans-dec-2-enoyl-ACP + H+ + NADH -> 9-methyl-decanoyl-ACP + NAD+ in the cytosol. 9-methyl-trans-dec-2-enoyl-ACPNAD+ oxidoreductase (A-specific) (EC 1.3.1.9), encoded by 0000000.0.peg.2881.
- 9-methyl-decanoyl-ACP + H+ + Malonyl-[acyl-carrier protein] -> 11-methyl-3-oxo-dodecanoyl-ACP + acyl carrier protein + CO2 in the cytosol. 9-methyl-decanoyl-ACPmalonyl-[acyl-carrier-protein] C-acyltransferase (decarboxylating) (EC 2.3.1.41), encoded by 0000000.0.peg.2167 and 0000000.0.peg.3409.
- 11-methyl-3-oxo-dodecanoyl-ACP + H+ + NADPH <-> 11-methyl-3-hydroxy-dodecanoyl-ACP + NADP+ in the cytosol. 11-methyl-3-oxo-dodecanoyl-ACPNADP+ oxidoreductase (EC 1.1.1.100), encoded by 0000000.0.peg.347.
- 11-methyl-3-hydroxy-dodecanoyl-ACP -> 11-methyl-trans-dodec-2-enoyl-ACP + H2O in the cytosol. 11-methyl-3-hydroxy-dodecanoyl-ACP hydro-lyase (EC 4.2.1.59), encoded by 0000000.0.peg.3198.
- 11-methyl-trans-dodec-2-enoyl-ACP + H+ + NADH -> 11-methyl-dodecanoyl-ACP + NAD+ in the cytosol. 11-methyl-trans-dodec-2-enoyl-ACPNAD+ oxidoreductase (A-specific) (EC 1.3.1.9), encoded by 0000000.0.peg.2881.
- 11-methyl-dodecanoyl-ACP + H+ + Malonyl-[acyl-carrier protein] -> 13-methyl-3-oxo-tetra-decanoyl-ACP + acyl carrier protein + CO2 in the cytosol. 11-methyl-dodecanoyl-ACPmalonyl-[acyl-carrier-protein] C-acyltransferase (decarboxylating) (EC 2.3.1.41), encoded by 0000000.0.peg.2167 and 0000000.0.peg.3409.
- 13-methyl-3-oxo-tetra-decanoyl-ACP + H+ + NADPH <-> 13-methyl-3-hydroxy-tetra-decanoyl-ACP + NADP+ in the cytosol. 13-methyl-3-oxo-tetra-decanoyl-ACPNADP+ oxidoreductase (EC 1.1.1.100), encoded by 0000000.0.peg.347.
- 13-methyl-3-hydroxy-tetra-decanoyl-ACP -> 13-methyl-trans-tetra-dec-2-enoyl-ACP + H2O in the cytosol. 13-methyl-3-hydroxy-tetra-decanoyl-ACP hydro-lyase (EC 4.2.1.59), encoded by 0000000.0.peg.3198.
- 13-methyl-trans-tetra-dec-2-enoyl-ACP + H+ + NADH -> 13-methyl-tetra-decanoyl-ACP + NAD+ in the cytosol. 13-methyl-trans-tetra-dec-2-enoyl-ACPNAD+ oxidoreductase (A-specific) (EC 1.3.1.9), encoded by 0000000.0.peg.2881.
- 13-methyl-tetra-decanoyl-ACP + H+ + Malonyl-[acyl-carrier protein] -> 15-methyl-3-oxo-hexa-decanoyl-ACP + acyl carrier protein + CO2 in the cytosol. 13-methyl-tetra-decanoyl-ACPmalonyl-[acyl-carrier-protein] C-acyltransferase (decarboxylating) (EC 2.3.1.41), encoded by 0000000.0.peg.2167 and 0000000.0.peg.3409.
- 15-methyl-3-oxo-hexa-decanoyl-ACP + H+ + NADPH <-> 15-methyl-3-hydroxy-hexa-decanoyl-ACP + NADP+ in the cytosol. 15-methyl-3-oxo-hexa-decanoyl-ACPNADP+ oxidoreductase (EC 1.1.1.100), encoded by 0000000.0.peg.347.
- 15-methyl-3-hydroxy-hexa-decanoyl-ACP -> 15-methyl-trans-hexa-dec-2-enoyl-ACP + H2O in the cytosol. 15-methyl-3-hydroxy-hexa-decanoyl-ACP hydro-lyase (EC 4.2.1.59), encoded by 0000000.0.peg.3198.
- 15-methyl-trans-hexa-dec-2-enoyl-ACP + H+ + NADH -> 15-methyl-hexa-decanoyl-ACP + NAD+ in the cytosol. 15-methyl-trans-hexa-dec-2-enoyl-ACPNAD+ oxidoreductase (A-specific) (EC 1.3.1.9), encoded by 0000000.0.peg.2881.
- 2-methylbutanoyl-ACP,2-methylbutyryl-ACP + H+ + Malonyl-[acyl-carrier protein] -> 4-methyl-3-oxo-hexanoyl-ACP + acyl carrier protein + CO2 in the cytosol. 4-methyl-3-oxo-hexanoyl-ACPmalonyl-[acyl-carrier-protein] C-acyltransferase (decarboxylating) (EC 2.3.1.41), encoded by 0000000.0.peg.2167 and 0000000.0.peg.3409.
- 4-methyl-3-oxo-hexanoyl-ACP + H+ + NADPH <-> 4-methyl-3-hydroxy-hexanoyl-ACP + NADP+ in the cytosol. 4-methyl-3-oxo-hexanoyl-ACPNADP+ oxidoreductase (EC 1.1.1.100), encoded by 0000000.0.peg.347.
- 4-methyl-3-hydroxy-hexanoyl-ACP -> 4-methyl-trans-hex-2-enoyl-ACP + H2O in the cytosol. 4-methyl-3-hydroxy-hexanoyl-ACP hydro-lyase (EC 4.2.1.59), encoded by 0000000.0.peg.3198.
- 4-methyl-trans-hex-2-enoyl-ACP + H+ + NADH -> 4-methyl-hexanoyl-ACP + NAD+ in the cytosol. 4-methyl-trans-hex-2-enoyl-ACPNAD+ oxidoreductase (A-specific) (EC 1.3.1.9), encoded by 0000000.0.peg.2881.
- 4-methyl-hexanoyl-ACP + H+ + Malonyl-[acyl-carrier protein] -> 6-methyl-3-oxo-octanoyl-ACP + acyl carrier protein + CO2 in the cytosol. 4-methyl-hexanoyl-ACPmalonyl-[acyl-carrier-protein] C-acyltransferase (decarboxylating) (EC 2.3.1.41), encoded by 0000000.0.peg.2167 and 0000000.0.peg.3409.
- 6-methyl-3-oxo-octanoyl-ACP + H+ + NADPH <-> 6-methyl-3-hydroxy-octanoyl-ACP + NADP+ in the cytosol. 6-methyl-3-oxo-octanoyl-ACPNADP+ oxidoreductase (EC 1.1.1.100), encoded by 0000000.0.peg.347.
- 6-methyl-3-hydroxy-octanoyl-ACP -> 6-methyl-trans-oct-2-enoyl-ACP + H2O in the cytosol. 6-methyl-3-hydroxy-octanoyl-ACP hydro-lyase (EC 4.2.1.59), encoded by 0000000.0.peg.3198.
- 6-methyl-trans-oct-2-enoyl-ACP + H+ + NADH -> 6-methyl-octanoyl-ACP + NAD+ in the cytosol. 6-methyl-trans-oct-2-enoyl-ACPNAD+ oxidoreductase (A-specific) (EC 1.3.1.9), encoded by 0000000.0.peg.2881.
- 6-methyl-octanoyl-ACP + H+ + Malonyl-[acyl-carrier protein] -> 8-methyl-3-oxo-decanoyl-ACP + acyl carrier protein + CO2 in the cytosol. 6-methyl-octanoyl-ACPmalonyl-[acyl-carrier-protein] C-acyltransferase (decarboxylating) (EC 2.3.1.41), encoded by 0000000.0.peg.2167 and 0000000.0.peg.3409.
- 8-methyl-3-oxo-decanoyl-ACP + H+ + NADPH <-> 8-methyl-3-hydroxy-decanoyl-ACP + NADP+ in the cytosol. 8-methyl-3-oxo-decanoyl-ACPNADP+ oxidoreductase (EC 1.1.1.100), encoded by 0000000.0.peg.347.
- 8-methyl-3-hydroxy-decanoyl-ACP -> 8-methyl-trans-dec-2-enoyl-ACP + H2O in the cytosol. 8-methyl-3-hydroxy-decanoyl-ACP hydro-lyase (EC 4.2.1.59), encoded by 0000000.0.peg.3198.
- 8-methyl-trans-dec-2-enoyl-ACP + H+ + NADH -> 8-methyl-decanoyl-ACP + NAD+ in the cytosol. 8-methyl-trans-dec-2-enoyl-ACPNAD+ oxidoreductase (A-specific) (EC 1.3.1.9), encoded by 0000000.0.peg.2881.
- 8-methyl-decanoyl-ACP + H+ + Malonyl-[acyl-carrier protein] -> 10-methyl-3-oxo-dodecanoyl-ACP + acyl carrier protein + CO2 in the cytosol. 8-methyl-decanoyl-ACPmalonyl-[acyl-carrier-protein] C-acyltransferase (decarboxylating) (EC 2.3.1.41), encoded by 0000000.0.peg.2167 and 0000000.0.peg.3409.
- 10-methyl-3-oxo-dodecanoyl-ACP + H+ + NADPH <-> 10-methyl-3-hydroxy-dodecanoyl-ACP + NADP+ in the cytosol. 10-methyl-3-oxo-dodecanoyl-ACPNADP+ oxidoreductase (EC 1.1.1.100), encoded by 0000000.0.peg.347.
- 10-methyl-3-hydroxy-dodecanoyl-ACP -> 10-methyl-trans-dodec-2-enoyl-ACP + H2O in the cytosol. 10-methyl-3-hydroxy-dodecanoyl-ACP hydro-lyase (EC 4.2.1.59), encoded by 0000000.0.peg.3198.
- 10-methyl-trans-dodec-2-enoyl-ACP + H+ + NADH -> 10-methyl-dodecanoyl-ACP + NAD+ in the cytosol. 10-methyl-trans-dodec-2-enoyl-ACPNAD+ oxidoreductase (A-specific) (EC 1.3.1.9), encoded by 0000000.0.peg.2881.
- 10-methyl-dodecanoyl-ACP + H+ + Malonyl-[acyl-carrier protein] -> 12-methyl-3-oxo-tetra-decanoyl-ACP + acyl carrier protein + CO2 in the cytosol. 10-methyl-dodecanoyl-ACPmalonyl-[acyl-carrier-protein] C-acyltransferase (decarboxylating) (EC 2.3.1.41), encoded by 0000000.0.peg.2167 and 0000000.0.peg.3409.
- 12-methyl-3-oxo-tetra-decanoyl-ACP + H+ + NADPH <-> 12-methyl-3-hydroxy-tetra-decanoyl-ACP + NADP+ in the cytosol. 12-methyl-3-oxo-tetra-decanoyl-ACPNADP+ oxidoreductase (EC 1.1.1.100), encoded by 0000000.0.peg.347.
- 12-methyl-3-hydroxy-tetra-decanoyl-ACP -> 12-methyl-trans-tetra-dec-2-enoyl-ACP + H2O in the cytosol. 12-methyl-3-hydroxy-tetra-decanoyl-ACP hydro-lyase (EC 4.2.1.59), encoded by 0000000.0.peg.3198.
- 12-methyl-trans-tetra-dec-2-enoyl-ACP + H+ + NADH -> 12-methyl-tetra-decanoyl-ACP + NAD+ in the cytosol. 12-methyl-trans-tetra-dec-2-enoyl-ACPNAD+ oxidoreductase (A-specific) (EC 1.3.1.9), encoded by 0000000.0.peg.2881.
- 12-methyl-tetra-decanoyl-ACP + H+ + Malonyl-[acyl-carrier protein] -> 14-methyl-3-oxo-hexa-decanoyl-ACP + acyl carrier protein + CO2 in the cytosol. 12-methyl-tetra-decanoyl-ACPmalonyl-[acyl-carrier-protein] C-acyltransferase (decarboxylating) (EC 2.3.1.41), encoded by 0000000.0.peg.2167 and 0000000.0.peg.3409.
- 14-methyl-3-oxo-hexa-decanoyl-ACP + H+ + NADPH <-> 14-methyl-3-hydroxy-hexa-decanoyl-ACP + NADP+ in the cytosol. 14-methyl-3-oxo-hexa-decanoyl-ACPNADP+ oxidoreductase (EC 1.1.1.100), encoded by 0000000.0.peg.347.
- 14-methyl-3-hydroxy-hexa-decanoyl-ACP -> 14-methyl-trans-hexa-dec-2-enoyl-ACP + H2O in the cytosol. 14-methyl-3-hydroxy-hexa-decanoyl-ACP hydro-lyase (EC 4.2.1.59), encoded by 0000000.0.peg.3198.
- 14-methyl-trans-hexa-dec-2-enoyl-ACP + H+ + NADH -> 14-methyl-hexa-decanoyl-ACP + NAD+ in the cytosol. 14-methyl-trans-hexa-dec-2-enoyl-ACPNAD+ oxidoreductase (A-specific) (EC 1.3.1.9), encoded by 0000000.0.peg.2881.
- ATP + CoA + Fatty acid (Anteiso-C15:0) <-> fa4coa,Anteiso-C15:0 CoA Anteisopentadecanoyl-CoA + AMP + Diphosphate in the cytosol. fatty-acid--CoA ligase (ANTEISO15) (EC 6.2.1.3), encoded by 0000000.0.peg.1790 or 0000000.0.peg.1948 or 0000000.0.peg.2259 or 0000000.0.peg.2491 or 0000000.0.peg.2861.
- ATP + CoA + Fatty acid (Anteiso-C17:0) <-> fa12coa,Anteiso-C17:0 CoA Anteisoheptadecanoyl-CoA + AMP + Diphosphate in the cytosol. fatty-acid--CoA ligase (ANTEISO17) (EC 6.2.1.3), encoded by 0000000.0.peg.1790 or 0000000.0.peg.1948 or 0000000.0.peg.2259 or 0000000.0.peg.2491 or 0000000.0.peg.2861.
- ATP + CoA + Fatty acid (Iso-C14:0) <-> AMP + fa1coa,Iso-C14:0 CoA Isotetradecanoyl-CoA + Diphosphate in the cytosol. fatty-acid--CoA ligase (ISO14) (EC 6.2.1.3), encoded by 0000000.0.peg.1790 or 0000000.0.peg.1948 or 0000000.0.peg.2259 or 0000000.0.peg.2491 or 0000000.0.peg.2861.
- ATP + CoA + Fatty acid (Iso-C15:0) <-> AMP + fa3coa,Iso-C15:0 CoA Isopentadecanoyl-CoA + Diphosphate in the cytosol. fatty-acid--CoA ligase (ISO15) (EC 6.2.1.3), encoded by 0000000.0.peg.1790 or 0000000.0.peg.1948 or 0000000.0.peg.2259 or 0000000.0.peg.2491 or 0000000.0.peg.2861.
- ATP + CoA + Fatty acid (iso-C16:0) <-> AMP + fa6coa,Iso-C16:0 CoA Isohexadecanoyl-CoA + Diphosphate in the cytosol. fatty-acid--CoA ligase (ISO16) (EC 6.2.1.3), encoded by 0000000.0.peg.1790 or 0000000.0.peg.1948 or 0000000.0.peg.2259 or 0000000.0.peg.2491 or 0000000.0.peg.2861.
- ATP + CoA + Fatty acid (Iso-C17:0) <-> AMP + fa11coa, Iso-C17:0 CoA Isoheptadecanoyl-CoA + Diphosphate in the cytosol. fatty-acid--CoA ligase (ISO17) (EC 6.2.1.3), encoded by 0000000.0.peg.1790 or 0000000.0.peg.1948 or 0000000.0.peg.2259 or 0000000.0.peg.2491 or 0000000.0.peg.2861.
- 2 H+ + Malonyl-[acyl-carrier protein] + Myristoyl-ACP (n-C14:0ACP) + NADPH -> R-3-hydroxypalmitoyl-[acyl-carrier protein] + acyl carrier protein + CO2 + NADP+ in the cytosol. 3-hydroxy-palmetoyl-ACP synthesis (EC 2.3.1.41), no gene assigned.

Subsystem: Fatty acid synthesis